One subsystem of SRR9220382.asm1 (Gibbons-Lab/2021_microbiome_course_data), a genome-scale metabolic model of an organism or community that the file does not name: 12 reactions and 15 genes.
The model file names no subsystems; reactions are grouped by the subsystem or pathway that their identifiers have in BiGG, VMH, KEGG or MetaCyc, so a group may be only a fragment of its pathway.

reaction | equation | compartment | EC | gene rule | PMID
(S)-alpha-hydroxyglutarate dehydrogenase | (S)-2-Hydroxyglutarate + NAD+ <-> 2-Oxoglutarate + H+ + NADH | cytosol | 1.1.1.272, 1.1.1.399 | k141_8_90 | -
Glycerate kinase | ATP + (R)-Glycerate -> D-Glycerate 2-phosphate + ADP + H+ | cytosol | 2.7.1.165, 2.7.1.31 | k141_8_185 | -
Homoserine dehydrogenase  NADH   irreversible | L-Aspartate 4-semialdehyde + H+ + NADH -> L-Homoserine + NAD+ | cytosol | 1.1.1.3 | k141_6_134 | -
Phosphoglycerate dehydrogenase | 3-Phospho-D-glycerate + NAD+ -> 3-Phosphohydroxypyruvate + H+ + NADH | cytosol | 1.1.1.95 | k141_7_79 or k141_8_90 or k141_9_170 | -
Phosphoserine transaminase | 3-Phosphohydroxypyruvate + L-Glutamate -> 2-Oxoglutarate + O-Phospho-L-serine | cytosol | 2.6.1.52 | k141_9_88 | -
Phosphoserine phosphatase (L-serine) | H2O + O-Phospho-L-serine -> Phosphate + L-Serine | cytosol | 3.1.3.3 | k141_16_86 or k141_19_83 or (k141_14_136 and k141_19_83) | -
Glycine hydroxymethyltransferase, reversible | L-Serine + 5,6,7,8-Tetrahydrofolate <-> Glycine + H2O + 5,10-Methylenetetrahydrofolate | cytosol | 2.1.2.1 | k141_7_5 | -
L-serine deaminase | L-Serine -> Ammonium + Pyruvate | cytosol | 4.3.1.15, 4.3.1.17, 4.3.1.19 | k141_17_10 or k141_19_203 | -
Phospho-L-serine phosphatase (periplasmic) | H2O + O-Phospho-L-serine -> Phosphate + L-Serine | periplasm | 3.1.3.3 | k141_13_21 | -
Sarcosine oxidase | H2O + O2 + Sarcosine -> Formaldehyde + Glycine + Hydrogen peroxide | cytosol | 1.5.3.1 | - | -
D-serine deaminase | D-Serine -> Ammonium + Pyruvate | cytosol | 4.3.1.18 | k141_19_203 | -
L-threonine dehydrogenase | NAD+ + L-Threonine -> L-2-Amino-3-oxobutanoate + H+ + NADH | cytosol | 1.1.1.103 | k141_19_387 or k141_9_69 | -

Genes: k141_8_90, k141_7_5, k141_8_185, k141_6_134, k141_7_79, k141_9_170, k141_9_88, k141_16_86, k141_19_83, k141_14_136, k141_13_21, k141_19_203, k141_17_10, k141_19_387, k141_9_69

Subsystem: Glycine and Serine Metabolism